Pseudomonas_aeruginosa_X78812_SEED_model (liaochen1988/Source_code_for_Pseudomonas_Metabolomics_Paper): Pyruvate metabolism
Organism: Pseudomonas aeruginosa
15 reactions and 18 genes.
The model file names no subsystems; reactions are grouped by the subsystem or pathway that their identifiers have in BiGG, VMH, KEGG or MetaCyc, so a group may be only a fragment of its pathway.

- H2O + NAD + L-Lactaldehyde <-> NADH + 2 H+ + L-Lactate in the cytosol_0. (S)-lactaldehyde:NAD+ oxidoreductase (EC 1.2.1.-, 1.2.1.21, 1.2.1.22), encoded by fig|287.6638.peg.4174.
- 2 Cytochrome c3+ + L-Lactate <-> Pyruvate + 2 H+ + 2 Cytochrome c2+ in the cytosol_0. (S)-Lactate:ferricytochrome-c 2-oxidoreductase (EC 1.1.2.3), encoded by fig|287.6638.peg.5076 or fig|287.6638.peg.2704.
- 2 Cytochrome c3+ + D-Lactate <-> Pyruvate + 2 H+ + 2 Cytochrome c2+ in the cytosol_0. Lactate ferricytochrome c 2 oxidoreductase (EC 1.1.2.4), encoded by fig|287.6638.peg.4270.
- H2O + NAD + 2-Oxopropanal <-> NADH + Pyruvate + 2 H+ in the cytosol_0. Pyruvaldehyde:NAD+ oxidoreductase (EC 1.2.1.22, 1.2.1.23, 1.2.1.3), encoded by fig|287.6638.peg.2900 or fig|287.6638.peg.3925.
- H2O + ATP + Pyruvate -> Phosphate + AMP + Phosphoenolpyruvate + 3 H+ in the cytosol_0. ATP:pyruvate,water phosphotransferase (EC 2.7.9.2), encoded by fig|287.6638.peg.3386.
- Phosphate + Oxaloacetate + H+ <-> H2O + CO2 + Phosphoenolpyruvate in the cytosol_0. phosphate oxaloacetate carboxy lyase adding phosphatephosphoenolpyruvate forming (EC 4.1.1.31), encoded by fig|287.6638.peg.1331.
- NAD + D-Lactate <-> NADH + Pyruvate + H+ in the cytosol_0. Lactate NAD oxidoreductase (EC 1.1.1.28), encoded by fig|287.6638.peg.4270 or fig|287.6638.peg.4270.
- H2O + NAD + D-Lactaldehyde <-> NADH + 2 H+ + D-Lactate in the cytosol_0. Lactaldehyde NAD 2 oxidoreductase (EC 1.2.1.23), encoded by fig|287.6638.peg.3925 or fig|287.6638.peg.2900.
- PPi + Acetate <-> Phosphate + Acetylphosphate in the cytosol_0. diphosphate acetate phosphotransferase (EC 2.7.2.12), encoded by fig|287.6638.peg.5517.
- H2O + (R)-S-Lactoylglutathione -> GSH + H+ + D-Lactate in the cytosol_0. S Lactoylglutathione hydrolase (EC 3.1.2.6), encoded by fig|287.6638.peg.3338.
- (R)-S-Lactoylglutathione <-> GSH + 2-Oxopropanal in the cytosol_0. S Lactoylglutathione methylglyoxal lyase isomerizing (EC 4.4.1.5), encoded by fig|287.6638.peg.4499 or fig|287.6638.peg.1503 or fig|287.6638.peg.5443.
- H2O + Acetyl-CoA + Glyoxalate -> CoA + H+ + L-Malate in the cytosol_0. acetyl CoA glyoxylate C acetyltransferase thioester hydrolysing carboxymethyl forming (EC 2.3.3.9, 4.1.3.2), encoded by fig|287.6638.peg.515.
- FAD + H+ + L-Malate <-> Oxaloacetate + FADH2 in the cytosol_0. (S)-Malate:(acceptor) oxidoreductase (EC 1.1.5.4), encoded by fig|287.6638.peg.1556 or fig|287.6638.peg.4922.
- NAD + L-Malate -> NADH + CO2 + Pyruvate in the cytosol_0. S malate NAD oxidoreductase decarboxylating (EC 1.1.1.38, 1.1.1.39), encoded by fig|287.6638.peg.1536.
- NADP + L-Malate -> NADPH + CO2 + Pyruvate in the cytosol_0. (S)-Malate:NADP+ oxidoreductase(oxaloacetate-decarboxylating) (EC 1.1.1.40), encoded by fig|287.6638.peg.5377.